Path2Models BMID000000140285: Reactions with no subsystem (part 1 of 4)
Organism: Salinibacter ruber (strain M8)
609 reactions and 377 genes.

1. Cystathionine L-homocysteine-lyase (deaminating) (MNXR14767_i), EC 4.4.1.8
   H2O + cystathionine <-> homocysteine zwitterion + NH4(+) + pyruvate  (intracellular)
   Genes: SRM_01563
   KEGG R01285

2. MNXR37222_i, EC 2.5.1.61
   4 H(+) + H2O + 4 porphobilinogen(1-) <-> 4 H(+) + 4 NH4(+) + hydroxymethylbilane  (intracellular)
   Genes: MetaCyc_GCIK_2489_MONOMER

3. MNXR32575_i, EC 4.2.1.75
   H2O + uroporphyrinogen III(8-) <-> hydroxymethylbilane  (intracellular)
   Genes: MetaCyc_GCIK_2490_MONOMER

4. MNXR23555_i
   H(+) + H2O + dioxygen + L-phenylalanine <-> CO(2) + NH4(+) + hydrogen peroxide + phenylacetaldehyde  (intracellular)

5. 3-methyl-2-oxobutanoate:[dihydrolipoyllysine-residue (2-methylpropanoyl)transferase] lipoyllysine 2-oxidoreductase (decarboxylating, acceptor-2-methylpropanoylating) (MNXR48459_i), EC 1.2.4.4
   H(+) + 3-methyl-2-oxobutanoate + Enzyme N6-(lipoyl)lysine <-> CO(2) + [Dihydrolipoyllysine-residue (2-methylpropanoyl)transferase] S-(2-methylpropanoyl)dihydrolipoyllysine  (intracellular)
   Genes: SRM_00667 or SRM_02182
   KEGG R01701

6. (S)-3-Methyl-2-oxopentanoate:[dihydrolipoyllysine-residue (2-methylpropanoyl)transferase] lipoyllysine 2-oxidoreductase (decarboxylating, acceptor-2-methylpropanoylating) (MNXR48658_i), EC 1.2.4.4
   H(+) + (S)-3-methyl-2-oxovalerate + Enzyme N6-(lipoyl)lysine <-> CO(2) + [Dihydrolipoyllysine-residue (2-methylpropanoyl)transferase] S-(2-methylbutanoyl)dihydrolipoyllysine  (intracellular)
   Genes: SRM_00667 or SRM_02182
   KEGG R04225

7. 4-methyl-2-oxopentanoate:[dihydrolipoyllysine-residue (2-methylpropanoyl)transferase] lipoyllysine 2-oxidoreductase (decarboxylating, acceptor-2-methylpropanoylating) (MNXR48460_i), EC 1.2.4.4
   H(+) + 4-methyl-2-oxopentanoate + Enzyme N6-(lipoyl)lysine <-> CO(2) + [Dihydrolipoyllysine-residue (2-methylpropanoyl)transferase] S-(3-methylbutanoyl)dihydrolipoyllysine  (intracellular)
   Genes: SRM_00667 or SRM_02182
   KEGG R01702

8. pyruvate:NAD+ 2-oxidoreductase (CoA-acetylating) (MNXR4132_i), EC 1.2.1.-, 1.2.1.51, 1.2.4.1, 1.8.1.4, 2.3.1.12
   CoA + pyruvate + NAD(+) <-> NADH(2-) + CO(2) + acetyl-CoA(4-)  (intracellular)
   Genes: SRM_01803 or SRM_02185 or SRM_02186 or SRM_02187 or MetaCyc_GCIK_2806_MONOMER
   KEGG R00209

9. Acetyl-CoA:carbon-dioxide ligase (ADP-forming) (MNXR48676_i), EC 6.4.1.2
   acetyl-CoA(4-) + Carboxybiotin-carboxyl-carrier protein <-> malonyl-CoA(5-) + Holo-[carboxylase]  (intracellular)
   Genes: SRM_01129 or SRM_01131 or SRM_01335 or SRM_02569
   KEGG R04386

10. biotin-carboxyl-carrier-protein:carbon-dioxide ligase (ADP-forming) (MNXR48675_i), EC 6.3.4.14
   ATP + bicarbonate + Holo-[carboxylase] <-> Carboxybiotin-carboxyl-carrier protein + ADP + phosphate  (intracellular)
   Genes: SRM_01131 or SRM_01129 or SRM_01335 or SRM_02569
   KEGG R04385

11. MNXR55828_i, EC 2.3.1.12
   (R)-dihydrolipoamide + acetyl-CoA(4-) <-> CoA + S-acetyldihydrolipoamide  (intracellular)
   Genes: MetaCyc_GCIK_2808_MONOMER

12. PYRUVATEDECARB-RXN
   H(+) + pyruvate + lipoamide <-> S-acetyldihydrolipoamide + CO(2)  (intracellular)
   Genes: MetaCyc_GCIK_2030_MONOMER or MetaCyc_GCIK_2806_MONOMER or MetaCyc_GCIK_2807_MONOMER

13. 2-Oxoglutarate dehydrogenase complex (MNXR595_i), EC 1.2.1.52, 1.2.4.2, 1.8.1.4, 2.3.1.61
   CoA + 2-oxoglutarate + NAD(+) <-> NADH(2-) + CO(2) + succinyl-CoA(5-)  (intracellular)
   Genes: SRM_00501 or SRM_00502 or SRM_00990 or SRM_01356 or SRM_01803
   KEGG R08549

14. 2-oxoglutarate:[dihydrolipoyllysine-residue succinyltransferase]-lipoyllysine 2-oxidoreductase (decarboxylating, acceptor-succinylating) (MNXR48458_i), EC 1.2.4.2
   2 H(+) + 2-oxoglutarate + Enzyme N6-(lipoyl)lysine <-> CO(2) + [Dihydrolipoyllysine-residue succinyltransferase] S-succinyldihydrolipoyllysine  (intracellular)
   Genes: SRM_00501 or SRM_00502 or SRM_00990 or SRM_01356 or SRM_01803
   KEGG R01700

15. RXN-13158.c (MNXR5662_i), EC 1.1.1.85
   NAD(+) + (2R,3S)-3-isopropylmalate(2-) <-> NADH(2-) + CO(2) + 4-methyl-2-oxopentanoate  (intracellular)
   Genes: SRM_02369
   KEGG R10052

16. MNXR61998_i, EC 1.2.4.4
   H(+) + 4-methyl-2-oxopentanoate + an [apo BCAA dehydrogenase E2 protein] N6-lipoyl-L-lysine <-> a [apo BCAA dehydrogenase E2 protein] N6-S-[3-methylbutanoyl]dihydrolipoyl-L-lysine + CO(2)  (intracellular)
   Genes: MetaCyc_GCIK_2138_MONOMER

17. MNXR63289_i
   H(+) + 2-acetyllactate + an oxidized electron acceptor <-> CO(2) + butane-2,3-dione + AH2  (intracellular)

18. succinate:acceptor oxidoreductase (MNXR56677_i), EC 1.3.99.1
   AH2 + fumarate(2-) <-> succinate(2-) + an oxidized electron acceptor  (intracellular)
   Genes: SRM_00565 or SRM_00566 or SRM_00567 or SRM_00568 or SRM_02664 or MetaCyc_GCIK_3090_MONOMER or MetaCyc_GCIK_3091_MONOMER
   KEGG R00412

19. NADH:acceptor oxidoreductase (MNXR56309_i), EC 1.6.99.3, 1.6.99.5
   H(+) + NADH(2-) + an oxidized electron acceptor <-> AH2 + NAD(+)  (intracellular)
   Genes: MetaCyc_GCIK_2763_MONOMER or MetaCyc_GCIK_2764_MONOMER or MetaCyc_GCIK_2768_MONOMER or MetaCyc_GCIK_1518_MONOMER or MetaCyc_GCIK_2737_MONOMER
   KEGG R00281

20. MNXR62055_i, EC 1.14.-.-
   H2O + 3-demethylubiquinol-8 + an oxidized electron acceptor <-> 5-methoxy-2-methyl-3-octaprenylhydroquinone + AH2 + dioxygen  (intracellular)

21. MNXR36762_i, EC 2.1.1.201
   H(+) + 5-methoxy-2-methyl-3-octaprenylhydroquinone + S-adenosyl-L-homocysteine <-> S-adenosyl-L-methionine + 6-methoxy-2-octaprenylhydroquinone  (intracellular)

22. MNXR36761_i, EC 1.14.13.-
   H2O + NADP(+) + 6-methoxy-2-octaprenylhydroquinone <-> H(+) + 2-methoxy-6-(all-trans-octaprenyl)phenol + dioxygen + NADPH  (intracellular)

23. MNXR20684_i
   H(+) + 2 H2O + hydrogen peroxide + quinolinate(2-) + phosphate <-> dioxygen + L-aspartate(1-) + glycerone phosphate  (intracellular)
   Genes: MetaCyc_GCIK_2726_MONOMER

24. MNXR55084_i, EC 1.4.3.-, 1.4.3.16
   H(+) + succinate(2-) + Iminoaspartate <-> L-aspartate(1-) + fumarate(2-)  (intracellular)
   Genes: MetaCyc_GCIK_2727_MONOMER

25. MNXR20784_i, EC 6.3.4.5
   H(+) + canavaninosuccinate + diphosphate(3-) + AMP <-> O-ureidohomoserine + ATP + L-aspartate(1-)  (intracellular)
   Genes: MetaCyc_GCIK_2088_MONOMER

26. MNXR23556_i, EC 2.1.3.-
   carbamoyl phosphate(2-) + L-canaline <-> O-ureidohomoserine + phosphate  (intracellular)
   Genes: MetaCyc_GCIK_2087_MONOMER

27. MNXR22505_i, EC 4.3.2.1
   L-canavanine + fumarate(2-) <-> canavaninosuccinate  (intracellular)
   Genes: MetaCyc_GCIK_2089_MONOMER

28. MNXR64189_i, EC 1.3.5.1
   succinate(2-) + L-glutamine residue <-> an ubiquinol + fumarate(2-)  (intracellular)
   Genes: MetaCyc_GCIK_3089_MONOMER or MetaCyc_GCIK_3092_MONOMER

29. MNXR21696_i, EC 2.1.1.64
   H(+) + an ubiquinol + S-adenosyl-L-homocysteine <-> S-adenosyl-L-methionine + a demethylated ubiquinol  (intracellular)
   Genes: MetaCyc_GCIK_3231_MONOMER or MetaCyc_GCIK_3232_MONOMER or MetaCyc_GCIK_3233_MONOMER

30. MNXR1632_i, EC 2.1.1.64
   H(+) + S-adenosyl-L-homocysteine + ubiquinol-8 <-> S-adenosyl-L-methionine + 3-demethylubiquinol-8  (intracellular)
   Genes: MetaCyc_GCIK_3231_MONOMER or MetaCyc_GCIK_3232_MONOMER or MetaCyc_GCIK_3233_MONOMER

31. R02961 (MNXR19359_i), EC 2.1.1.72
   H(+) + DNA-6-Methyl-Amino-Purines + S-adenosyl-L-homocysteine <-> DNA-Adenines + S-adenosyl-L-methionine  (intracellular)
   Genes: MetaCyc_GCIK_3435_MONOMER or MetaCyc_GCIK_3436_MONOMER
   KEGG R02961

32. MNXR23718_i, EC 2.1.1.64
   H(+) + ubiquinol-7 + S-adenosyl-L-homocysteine <-> S-adenosyl-L-methionine + 3-demethylubiquinol-7  (intracellular)
   Genes: MetaCyc_GCIK_3231_MONOMER or MetaCyc_GCIK_3232_MONOMER or MetaCyc_GCIK_3233_MONOMER

33. MNXR13760_i, EC 2.1.1.64
   H(+) + S-adenosyl-L-homocysteine + ubiquinol-6 <-> S-adenosyl-L-methionine + 3-demethylubiquinol-6  (intracellular)
   Genes: MetaCyc_GCIK_3231_MONOMER or MetaCyc_GCIK_3232_MONOMER or MetaCyc_GCIK_3233_MONOMER

34. MNXR35271_i, EC 2.1.1.64
   H(+) + S-adenosyl-L-homocysteine + ubiquinol-9 <-> S-adenosyl-L-methionine + 3-demethylubiquinol-9  (intracellular)
   Genes: MetaCyc_GCIK_3231_MONOMER or MetaCyc_GCIK_3232_MONOMER or MetaCyc_GCIK_3233_MONOMER

35. S-adenosyl-L-methionine:tRNA 5-methylaminomethyl-2-thiouridine methyltransferase (MNXR59168_i), EC 2.1.1.61
   H(+) + S-adenosyl-L-homocysteine + tRNA containing 5-methylaminomethyl-2-thiouridylate <-> S-adenosyl-L-methionine + a tRNA containing 5-aminomethyl-2-thiouridine  (intracellular)
   Genes: MetaCyc_GCIK_3199_MONOMER
   KEGG R00601

36. 2.1.1.61-RXN (_2.1.1.61-RXN)
   polynucleotide + S-adenosyl-L-methionine <-> S-adenosyl-L-homocysteine + tRNA containing 5-methylaminomethyl-2-thiouridylate  (intracellular)
   Genes: MetaCyc_GCIK_3199_MONOMER

37. TRNA-GUANINE-N1--METHYLTRANSFERASE-RXN
   polynucleotide + S-adenosyl-L-methionine <-> S-adenosyl-L-homocysteine + tRNA containing N1-methylguanine:  (intracellular)
   Genes: MetaCyc_GCIK_3197_MONOMER

38. MNXR23725_i, EC 2.1.1.64
   H(+) + S-adenosyl-L-homocysteine + ubiquinol-10 <-> S-adenosyl-L-methionine + 3-demethylubiquinol-10  (intracellular)

39. MNXR24120_i, EC 2.4.99.17
   2 H(+) + an epoxyqueuosine34 in tRNA + adenine + L-methionine zwitterion <-> a 7-aminomethyl-7-deazaguanosine34 in tRNA + S-adenosyl-L-methionine  (intracellular)
   Genes: MetaCyc_GCIK_2941_MONOMER

40. MNXR63854_i, EC 2.4.2.29
   7-ammoniomethyl-7-deazaguanine + a guanine34 in tRNA <-> a 7-aminomethyl-7-deazaguanosine34 in tRNA + guanine  (intracellular)

41. MNXR24172_i, EC 3.2.2.1
   H2O + guanosine <-> aldehydo-D-ribose + guanine  (intracellular)

42. MNXR6175_i, EC 3.2.2.3
   H2O + uridine <-> uracil + aldehydo-D-ribose  (intracellular)

43. MNXR19361_i, EC 2.1.1.77
   H(+) + S-adenosyl-L-homocysteine + a protein L-β-isoaspartate α-methyl ester <-> S-adenosyl-L-methionine + a [protein]-L-β-isoaspartate  (intracellular)
   Genes: MetaCyc_GCIK_2856_MONOMER or MetaCyc_GCIK_2804_MONOMER

44. MNXR49698_i, EC 2.1.1.-
   S-adenosyl-L-homocysteine + a methylated methyl acceptor <-> S-adenosyl-L-methionine + a demethylated methyl acceptor  (intracellular)

45. S-adenosyl-L-methionine:fluoride adenosyltransferase (MNXR8095_i), EC 2.5.1.63
   5'-deoxy-5'-fluoroadenosine + L-methionine zwitterion <-> S-adenosyl-L-methionine + fluoride  (intracellular)
   KEGG R09637

46. MNXR57578_i, EC 4.1.99.19
   2 H(+) + 2-iminoacetate + 5'-deoxyadenosine + L-methionine zwitterion + 4-methylphenol + an oxidized electron acceptor <-> S-adenosyl-L-methionine + AH2 + L-tyrosine zwitterion  (intracellular)

47. MNXR62460_i, EC 1.1.1.-
   AH2 + 3-sulfonatopyruvate(2-) <-> 3-sulfonatolactate(2-) + an oxidized electron acceptor  (intracellular)

48. MNXR62512_i
   lycopene + an oxidized electron acceptor <-> AH2 + all-trans-3,4-didehydrolycopene  (intracellular)
   Genes: MetaCyc_GCIK_2210_MONOMER or MetaCyc_GCIK_2212_MONOMER or MetaCyc_GCIK_2213_MONOMER

49. 1.14.99.30-RXN (_1.14.99.30-RXN)
   neurosporene + dioxygen + AH2 <-> lycopene + 2 H2O + an oxidized electron acceptor  (intracellular)
   Genes: MetaCyc_GCIK_2212_MONOMER

50. MNXR63433_i, EC 1.3.99.-
   AH2 + neurosporene <-> all-trans-zeta-carotene + an oxidized electron acceptor  (intracellular)

51. MNXR62402_i, EC 1.17.4.-
   CDP + AH2 <-> H2O + dCDP + an oxidized electron acceptor  (intracellular)
   Genes: MetaCyc_GCIK_2754_MONOMER or MetaCyc_GCIK_2755_MONOMER or MetaCyc_GCIK_2756_MONOMER

52. MNXR63851_i, EC 1.17.4.-
   H2O + 2'-deoxyribonucleoside diphosphate + an oxidized electron acceptor <-> AH2 + ribonucleoside diphosphate  (intracellular)
   Genes: MetaCyc_GCIK_2754_MONOMER or MetaCyc_GCIK_2755_MONOMER or MetaCyc_GCIK_2756_MONOMER

53. ATP:nucleoside-diphosphate phosphotransferase (MNXR8314_i), EC 2.7.4.6
   H(+) + ATP + ribonucleoside diphosphate <-> ribonucleoside triphosphate + ADP  (intracellular)
   Genes: MetaCyc_GCIK_2738_MONOMER
   KEGG R00331

54. NTP:deoxycitidine 5'-phosphotransferase (MNXR8280_i), EC 2.7.1.74
   2 H(+) + dCMP(2-) + ribonucleoside diphosphate <-> ribonucleoside triphosphate + 2'-deoxycytidine  (intracellular)
   Genes: MetaCyc_GCIK_2253_MONOMER
   KEGG R02321

55. MNXR14612_i, EC 2.7.7.48, 2.7.7.6
   diphosphate(3-) + RNA <-> RNA + ribonucleoside triphosphate  (intracellular)
   Genes: MetaCyc_GCIK_3045_MONOMER or MetaCyc_GCIK_3046_MONOMER or MetaCyc_GCIK_3047_MONOMER

56. MNXR17217_i, EC 2.7.7.56, 2.7.7.8
   RNA + ribonucleoside diphosphate <-> RNA + phosphate  (intracellular)
   Genes: MetaCyc_GCIK_2859_MONOMER

57. 2'-Deoxyribonucleoside diphosphate:oxidized-thioredoxin 2'-oxidoreductase (MNXR7457_i), EC 1.17.4.1
   thioredoxin + ribonucleoside diphosphate <-> thioredoxin disulfide + H2O + 2'-deoxyribonucleoside diphosphate  (intracellular)
   Genes: MetaCyc_GCIK_2754_MONOMER or MetaCyc_GCIK_2755_MONOMER or MetaCyc_GCIK_2756_MONOMER
   KEGG R04294

58. O3-acetyl-L-serine:thiosulfate 2-amino-2-carboxyethyltransferase (reducing, L-cysteine-forming) (MNXR15807_i), EC 2.5.1.47, 2.5.1.49, 4.2.99.8
   H(+) + thioredoxin + trioxidosulfanidosulfate(1-) + O-acetyl-L-serine zwitterion <-> thioredoxin disulfide + acetate + L-cysteine zwitterion + HSO(3)(-)  (intracellular)
   Genes: SRM_02254 or SRM_00559
   KEGG R04859

59. citrate oxaloacetate-lyase (forming acetate from the pro-S carboxymethyl group of citrate) (MNXR1171_i), EC 4.1.3.6
   citrate <-> acetate + oxaloacetate  (intracellular)
   Genes: SRM_00569
   KEGG R00362

60. MNXR20754_i, EC 4.99.1.2
   H(+) + phenylmercury acetate <-> Hg(2+) + benzene + acetate  (intracellular)

61. O-acetyl-L-homoserine:methanethiol 3-amino-3-carboxypropyltransferase (MNXR585_i), EC 2.5.1.49, 4.2.99.10
   H(+) + acetate + L-methionine zwitterion <-> methanethiol + O-acetyl-L-homoserine zwitterion  (intracellular)
   Genes: MetaCyc_GCIK_2653_MONOMER
   KEGG R00651

62. Hg:NADP+ oxidoreductase (MNXR7463_i), EC 1.16.1.1
   H(+) + mercury(0) + NADP(+) <-> Hg(2+) + NADPH  (intracellular)
   Genes: MetaCyc_GCIK_2650_MONOMER or MetaCyc_GCIK_2651_MONOMER
   KEGG R02807

63. MAL-DEH-GLYOX-RXN
   (S)-malate + NAD(+) <-> H(+) + oxaloacetate + NADH(2-)  (intracellular)
   Genes: MetaCyc_GCIK_2638_MONOMER

64. 2-Propyn-1-al:NAD+ oxidoreductase (MNXR15207_i), EC 1.2.1.3
   H2O + prop-2-ynal + NAD(+) <-> 2 H(+) + NADH(2-) + propynoate  (intracellular)
   Genes: SRM_01418 or SRM_01649 or SRM_01994
   KEGG R02940

65. L-Histidinol:NAD+ oxidoreductase (MNXR2968_i), EC 1.1.1.23
   3 H(+) + 2 NADH(2-) + L-histidine zwitterion <-> L-histidinol(1+) + H2O + 2 NAD(+)  (intracellular)
   Genes: SRM_02351 or MetaCyc_GCIK_2509_MONOMER
   KEGG R01158

66. MNXR21100_i, EC 1.1.1.1
   H(+) + NADH(2-) + 3-methoxy-4-hydroxyphenylglycolaldehyde <-> 3-methoxy-4-hydroxyphenylglycol + NAD(+)  (intracellular)
   Genes: MetaCyc_GCIK_2049_MONOMER or MetaCyc_GCIK_2050_MONOMER or MetaCyc_GCIK_3300_MONOMER

67. MNXR62429_i, EC 1.1.1.35
   H(+) + NADH(2-) + acetoacetyl-CoA <-> (S)-3-hydroxybutanoyl-CoA(4-) + NAD(+)  (intracellular)

68. MNXR61626_i, EC 1.1.1.157
   H(+) + NADPH + acetoacetyl-CoA <-> (S)-3-hydroxybutanoyl-CoA(4-) + NADP(+)  (intracellular)
   Genes: MetaCyc_GCIK_2671_MONOMER

69. MNXR3146_i, EC 1.1.1.86
   H(+) + (S)-2-hydroxy-2-ethyl-3-oxobutanoate + NADPH <-> (2R,3R)-2,3-dihydroxy-3-methylpentanoate + NADP(+)  (intracellular)
   Genes: MetaCyc_GCIK_2550_MONOMER

70. NADPH2:quinone oxidoreductase (MNXR35716_i), EC 1.6.5.5
   a quinone + NADPH <-> NADP(+) + semiquinone  (intracellular)
   Genes: MetaCyc_GCIK_2940_MONOMER
   KEGG R02364

71. MNXR63284_i, EC 1.1.1.36
   H(+) + NADPH + acetoacetyl-CoA <-> (R)-3-hydroxybutanoyl-CoA(4-) + NADP(+)  (intracellular)
   Genes: MetaCyc_GCIK_2319_MONOMER

72. R9-RXN
   (R)-3-hydroxybutanoyl-CoA(4-) <-> crotonoyl-CoA(4-) + H2O  (intracellular)
   Genes: MetaCyc_GCIK_2326_MONOMER or MetaCyc_GCIK_2330_MONOMER

73. MNXR20414_i, EC 1.3.8.6
   CO(2) + crotonoyl-CoA(4-) + a reduced electron-transfer flavoprotein <-> an oxidized electron-transfer flavoprotein + glutaryl-CoA(5-)  (intracellular)
   Genes: MetaCyc_GCIK_2417_MONOMER

74. MNXR20413_i, EC 1.3.8.-
   an oxidized electron-transfer flavoprotein + glutaryl-CoA(5-) <-> a reduced electron-transfer flavoprotein + trans-glutaconyl-CoA  (intracellular)
   Genes: MetaCyc_GCIK_2417_MONOMER

75. MNXR24757_i, EC 1.5.8.3
   H2O + an oxidized electron-transfer flavoprotein + sarcosine <-> a reduced electron-transfer flavoprotein + glycine + formaldehyde  (intracellular)

76. MNXR62459_i, EC 1.3.8.7
   an oxidized electron-transfer flavoprotein + a medium-chain 2,3,4-saturated fatty acyl CoA <-> a reduced electron-transfer flavoprotein + a medium-chain trans-2,3-dehydroacyl-CoA  (intracellular)
   Genes: MetaCyc_GCIK_2672_MONOMER

77. MNXR61857_i, EC 1.3.8.-
   an oxidized electron-transfer flavoprotein + a 2,3,4-saturated fatty acyl CoA <-> a reduced electron-transfer flavoprotein + a trans-2-enoyl-CoA  (intracellular)
   Genes: MetaCyc_GCIK_2329_MONOMER or MetaCyc_GCIK_2672_MONOMER

78. MNXR20180_i, EC 1.3.8.1
   crotonoyl-CoA(4-) + a reduced electron-transfer flavoprotein <-> an oxidized electron-transfer flavoprotein + butanoyl-CoA  (intracellular)

79. MNXR61623_i, EC 2.8.3.9
   acetoacetate + butanoyl-CoA <-> butyrate + acetoacetyl-CoA  (intracellular)

80. MNXR61851_i, EC 2.3.1.9
   CoA + acetoacetyl-CoA <-> 2 acetyl-CoA(4-)  (intracellular)
   Genes: MetaCyc_GCIK_2110_MONOMER or MetaCyc_GCIK_3167_MONOMER

81. MNXR62028_i, EC 2.3.1.9
   CoA + 2-methylacetoacetyl-CoA(4-) <-> acetyl-CoA(4-) + propanoyl-CoA  (intracellular)
   Genes: MetaCyc_GCIK_2110_MONOMER or MetaCyc_GCIK_3167_MONOMER

82. MNXR62080_i, EC 6.4.1.3
   H(+) + ADP + phosphate + (S)-methylmalonyl-CoA <-> ATP + bicarbonate + propanoyl-CoA  (intracellular)
   Genes: MetaCyc_GCIK_2801_MONOMER or MetaCyc_GCIK_3305_MONOMER

83. MNXR6776_i, EC 4.1.1.31
   oxaloacetate + phosphate <-> bicarbonate + phosphoenolpyruvate  (intracellular)
   Genes: MetaCyc_GCIK_2872_MONOMER

84. MNXR61852_i, EC 6.4.1.2
   H(+) + ADP + phosphate + malonyl-CoA <-> acetyl-CoA(4-) + ATP + bicarbonate  (intracellular)
   Genes: MetaCyc_GCIK_2026_MONOMER or MetaCyc_GCIK_2024_MONOMER or MetaCyc_GCIK_2025_MONOMER or MetaCyc_GCIK_2027_MONOMER or MetaCyc_GCIK_2028_MONOMER

85. MNXR20175_i, EC 6.3.4.14
   H(+) + a carboxylated-biotinylated [BCCP dimer] + ADP + phosphate <-> ATP + bicarbonate + a biotinylated [BCCP dimer]  (intracellular)
   Genes: MetaCyc_GCIK_2027_MONOMER

86. MNXR22800_i
   2 a biotinylated [BCCP monomer] <-> a biotinylated [BCCP dimer]  (intracellular)

87. MNXR63875_i, EC 6.4.1.2
   a biotinylated [BCCP dimer] + malonyl-CoA <-> a carboxylated-biotinylated [BCCP dimer] + acetyl-CoA(4-)  (intracellular)
   Genes: MetaCyc_GCIK_2024_MONOMER or MetaCyc_GCIK_2025_MONOMER or MetaCyc_GCIK_2027_MONOMER or MetaCyc_GCIK_2028_MONOMER

88. MNXR20296_i, EC 2.3.1.57
   H(+) + CoA + Aliphatic-N-Acetyl-Diamines <-> an aliphatic α,ω-diamine + acetyl-CoA(4-)  (intracellular)
   Genes: MetaCyc_GCIK_3115_MONOMER

89. RXN-9943
   spermidine(3+) + acetyl-CoA(4-) <-> N(1)-acetylspermidine + H(+) + CoA  (intracellular)

90. MNXR4886_i, EC 2.3.1.57
   H(+) + CoA + N(1)-acetylspermidine <-> spermidine(3+) + acetyl-CoA(4-)  (intracellular)

91. MNXR1597_i, EC 2.3.1.57, 2.6.1.29
   H(+) + CoA + N(1)-acetylsperminium(3+) <-> acetyl-CoA(4-) + spermine(4+)  (intracellular)

92. MNXR61995_i, EC 2.3.1.16
   CoA + 3-oxo-fatty acyl-CoA(4-) <-> acetyl-CoA(4-) + a 2,3,4-saturated fatty acyl CoA  (intracellular)
   Genes: MetaCyc_GCIK_2325_MONOMER

93. MNXR61858_i, EC 6.2.1.3
   diphosphate(3-) + AMP + a 2,3,4-saturated fatty acyl CoA <-> CoA + ATP + a 2,3,4-saturated fatty acid  (intracellular)
   Genes: MetaCyc_GCIK_2327_MONOMER or MetaCyc_GCIK_2328_MONOMER or MetaCyc_GCIK_2577_MONOMER

94. RXN-11025
   fatty acid anion + CoA + ATP <-> a 2,3,4-saturated fatty acyl CoA + AMP + diphosphate(3-)  (intracellular)
   Genes: MetaCyc_GCIK_2327_MONOMER or MetaCyc_GCIK_2328_MONOMER or MetaCyc_GCIK_2577_MONOMER

95. MNXR62267_i, EC 1.3.3.6
   dioxygen + a 2,3,4-saturated fatty acyl CoA <-> hydrogen peroxide + a trans-2-enoyl-CoA  (intracellular)

96. MNXR20070_i, EC 1.3.3.6
   dioxygen + acyl-CoA <-> hydrogen peroxide + a trans-2-enoyl-CoA  (intracellular)
   Genes: MetaCyc_GCIK_2149_MONOMER

97. MNXR20333_i, EC 4.2.1.17, 4.2.1.74
   H2O + a trans-2-enoyl-CoA <-> a (3S)-3-hydroxyacyl-CoA  (intracellular)
   Genes: MetaCyc_GCIK_2326_MONOMER or MetaCyc_GCIK_2330_MONOMER

98. MNXR61444_i, EC 1.1.1.211, 1.1.1.35
   H(+) + NADH(2-) + 3-oxo-fatty acyl-CoA(4-) <-> a (3S)-3-hydroxyacyl-CoA + NAD(+)  (intracellular)

99. MNXR20609_i, EC 5.1.2.3
   a (3R)-3-hydroxyacyl-CoA <-> a (3S)-3-hydroxyacyl-CoA  (intracellular)

100. MNXR22914_i, EC 1.1.1.1
   H(+) + NADH(2-) + 3-methylthiopropanal <-> 3-methylthiopropanol + NAD(+)  (intracellular)
   Genes: MetaCyc_GCIK_2049_MONOMER or MetaCyc_GCIK_2050_MONOMER or MetaCyc_GCIK_3300_MONOMER

101. MNXR26379_i, EC 1.17.1.4
   2 H(+) + NADH(2-) + urate <-> 9H-xanthine + H2O + NAD(+)  (intracellular)

102. MNXR22693_i, EC 1.1.1.-
   H(+) + NADH(2-) + indole-3-glyoxal <-> indole-3-ketol + NAD(+)  (intracellular)
   Genes: MetaCyc_GCIK_2049_MONOMER or MetaCyc_GCIK_2050_MONOMER or MetaCyc_GCIK_3300_MONOMER

103. MNXR13475_i, EC 1.6.5.3, 1.6.5.9, 1.6.99.-, 1.6.99.5
   H(+) + NADH(2-) + menadione <-> menadiol + NAD(+)  (intracellular)
   Genes: MetaCyc_GCIK_2763_MONOMER or MetaCyc_GCIK_2764_MONOMER or MetaCyc_GCIK_2768_MONOMER

104. MNXR3068_i, EC 1.1.1.286, 1.1.1.41
   D-threo-isocitrate(3-) + NAD(+) <-> NADH(2-) + CO(2) + 2-oxoglutarate  (intracellular)
   Genes: MetaCyc_GCIK_2542_MONOMER or MetaCyc_GCIK_2541_MONOMER

105. L-Lysine:2-oxoglutarate 6-aminotransferase (MNXR33709_i), EC 2.6.1.36
   2-oxoglutarate + L-lysinium(1+) <-> allysine zwitterion + L-glutamate  (intracellular)
   Genes: SRM_00977
   KEGG R00457

106. MNXR37834_i
   H2O + GDP-4-dehydro-6-deoxy-alpha-D-mannose(2-) + L-glutamate <-> 2 H(+) + GDP-D-perosamine + 2-oxoglutarate  (intracellular)
   Genes: MetaCyc_GCIK_3278_MONOMER

107. RXN-7712
   2-oxoglutarate + CO(2) + NADPH <-> D-threo-isocitrate(3-) + NADP(+)  (intracellular)
   Genes: MetaCyc_GCIK_2542_MONOMER

108. MNXR5632_i, EC 1.1.1.-, 1.1.1.42
   H(+) + oxalatosuccinate(3-) + NADPH <-> D-threo-isocitrate(3-) + NADP(+)  (intracellular)
   Genes: MetaCyc_GCIK_2542_MONOMER

109. MNXR444_i, EC 4.2.1.3
   H2O + cis-aconitate(3-) <-> D-threo-isocitrate(3-)  (intracellular)
   Genes: MetaCyc_GCIK_2029_MONOMER or MetaCyc_GCIK_2191_MONOMER

110. MNXR5767_i, EC 1.1.1.-, 1.1.1.41
   H(+) + NADH(2-) + oxalatosuccinate(3-) <-> D-threo-isocitrate(3-) + NAD(+)  (intracellular)
   Genes: MetaCyc_GCIK_2542_MONOMER

111. MNXR3069_i, EC 1.1.1.42
   D-threo-isocitrate(3-) + NADP(+) <-> CO(2) + 2-oxoglutarate + NADPH  (intracellular)
   Genes: MetaCyc_GCIK_2542_MONOMER

112. MNXR61625_i
   CoA + 2-oxoglutarate + NAD(+) <-> NADH(2-) + CO(2) + succinyl-CoA  (intracellular)
   Genes: MetaCyc_GCIK_2782_MONOMER

113. MNXR62033_i, EC 5.4.99.2
   (R)-methylmalonyl-CoA <-> succinyl-CoA  (intracellular)
   Genes: MetaCyc_GCIK_2133_MONOMER or MetaCyc_GCIK_2717_MONOMER or MetaCyc_GCIK_2718_MONOMER

114. MNXR64187_i, EC 6.2.1.5
   ADP + phosphate + succinyl-CoA <-> CoA + succinate(2-) + ATP  (intracellular)
   Genes: MetaCyc_GCIK_3135_MONOMER or MetaCyc_GCIK_3136_MONOMER

115. MNXR52112_i, EC 1.3.5.4
   succinate(2-) + a menaquinone <-> a menaquinol + fumarate(2-)  (intracellular)

116. MNXR63934_i, EC 1.3.5.3
   protoporphyrinogen(2-) + 3 a menaquinone <-> 3 a menaquinol + Protoporphyrin  (intracellular)

117. MNXR62553_i, EC 1.7.5.2
   H2O + dinitrogen oxide + a menaquinone <-> 2 nitric oxide + a menaquinol  (intracellular)

118. MNXR62050_i, EC 1.7.2.5
   H2O + 2 ferricytochrome c + dinitrogen oxide <-> 2 H(+) + 2 a reduced c-type cytochrome + 2 nitric oxide  (intracellular)

119. MNXR61449_i, EC 1.10.2.2
   2 a reduced c-type cytochrome + L-glutamine residue <-> an ubiquinol + 2 ferricytochrome c  (intracellular)

120. MNXR62045_i, EC 1.6.5.3
   5 H(+) + NADH(2-) + L-glutamine residue <-> 4 H(+) + an ubiquinol + NAD(+)  (intracellular)
   Genes: MetaCyc_GCIK_549_MONOMER or MetaCyc_GCIK_2693_MONOMER or MetaCyc_GCIK_2765_MONOMER or MetaCyc_GCIK_2766_MONOMER or MetaCyc_GCIK_2767_MONOMER or MetaCyc_GCIK_2769_MONOMER or MetaCyc_GCIK_2770_MONOMER or MetaCyc_GCIK_2771_MONOMER or MetaCyc_GCIK_2772_MONOMER or MetaCyc_GCIK_2773_MONOMER or MetaCyc_GCIK_2774_MONOMER or MetaCyc_GCIK_2775_MONOMER or MetaCyc_GCIK_2776_MONOMER

121. MNXR63900_i, EC 1.1.5.3
   L-glutamine residue + sn-glycerol 3-phosphate(2-) <-> an ubiquinol + glycerone phosphate  (intracellular)

122. MNXR63948_i, EC 1.3.5.2, 1.3.99.11
   (S)-dihydroorotate + L-glutamine residue <-> an ubiquinol + orotate  (intracellular)

123. MNXR21689_i
   fluoroacetaldehyde + glycerone phosphate <-> 5-fluoro-5-deoxy-d-ribulose-1-phosphate  (intracellular)

124. MNXR21688_i, EC 5.3.1.-
   5-fluoro-5-deoxy-D-ribose-1-phosphate <-> 5-fluoro-5-deoxy-d-ribulose-1-phosphate  (intracellular)

125. Phosphoenolpyruvate:glycerone phosphotransferase (MNXR1539_i), EC 2.7.1.121
   pyruvate + glycerone phosphate <-> glycerone + phosphoenolpyruvate  (intracellular)
   KEGG R01012

126. MNXR62044_i, EC 2.5.1.56
   H2O + N-acetyl-alpha-D-mannosamine + phosphoenolpyruvate <-> phosphate + N-acetylneuraminate  (intracellular)
   Genes: MetaCyc_GCIK_3126_MONOMER

127. MNXR63849_i, EC 2.7.7.43
   H(+) + diphosphate(3-) + CMP-N-acetyl-beta-neuraminate <-> CTP(3-) + N-acetylneuraminate  (intracellular)

128. MNXR9881_i, EC 3.6.1.5
   2 H2O + CTP(3-) <-> H(+) + 2 H(+) + CMP + 2 phosphate  (intracellular)

129. MNXR63932_i, EC 2.7.7.41
   H(+) + a 1,2-diacylglycerol-3-phosphate + CTP(3-) <-> diphosphate(3-) + a CDP-2,3,4-saturated-diacylglycerol  (intracellular)
   Genes: MetaCyc_GCIK_2166_MONOMER or MetaCyc_GCIK_2167_MONOMER

130. MNXR2010_i, EC 6.2.1.3
   diphosphate(3-) + AMP + oleoyl-CoA(4-) <-> CoA + ATP + oleate  (intracellular)
   Genes: MetaCyc_GCIK_2327_MONOMER or MetaCyc_GCIK_2328_MONOMER or MetaCyc_GCIK_2577_MONOMER

131. MNXR22988_i, EC 6.2.1.3
   diphosphate(3-) + AMP + acyl-CoA <-> CoA + ATP + oleate  (intracellular)
   Genes: MetaCyc_GCIK_2327_MONOMER or MetaCyc_GCIK_2328_MONOMER or MetaCyc_GCIK_2577_MONOMER

132. RXN-9917
   oleate + CoA + ATP <-> acyl-CoA + diphosphate(3-) + AMP  (intracellular)

133. MNXR2041_i, EC 6.2.1.2, 6.2.1.3
   diphosphate(3-) + AMP + octanoyl-CoA(4-) <-> CoA + ATP + octanoate  (intracellular)
   Genes: MetaCyc_GCIK_2327_MONOMER or MetaCyc_GCIK_2328_MONOMER or MetaCyc_GCIK_2577_MONOMER

134. MNXR20704_i, EC 1.2.1.3
   H2O + octanal + NAD(+) <-> 2 H(+) + NADH(2-) + octanoate  (intracellular)
   Genes: MetaCyc_GCIK_1112_MONOMER or MetaCyc_GCIK_2056_MONOMER

135. MNXR22552_i, EC 1.1.1.-
   NADH(2-) + CO(2) + D-ribulose 5-phosphate(2-) <-> 6-phosphonatooxy-D-gluconate + NAD(+)  (intracellular)
   Genes: MetaCyc_GCIK_2461_MONOMER

136. MNXR22890_i, EC 1.1.1.1
   H(+) + NADH(2-) + isobutyraldehyde <-> isobutanol + NAD(+)  (intracellular)
   Genes: MetaCyc_GCIK_2049_MONOMER or MetaCyc_GCIK_2050_MONOMER or MetaCyc_GCIK_3300_MONOMER

137. fluoroacetaldehyde:NAD+ oxidoreductase (MNXR8037_i), EC 1.2.1.69
   H2O + fluoroacetaldehyde + NAD(+) <-> 2 H(+) + NADH(2-) + fluoroacetate  (intracellular)
   KEGG R07156

138. MNXR22454_i
   H(+) + NADH(2-) + 2-hexenal <-> (3Z)-hex-3-en-1-ol + NAD(+)  (intracellular)

139. MNXR21032_i, EC 1.1.1.1
   H(+) + NADH(2-) + (5-hydroxyindol-3-yl)acetaldehyde <-> NAD(+) + 5-hydroxytryptophol  (intracellular)
   Genes: MetaCyc_GCIK_2049_MONOMER or MetaCyc_GCIK_2050_MONOMER or MetaCyc_GCIK_3300_MONOMER

140. MNXR21183_i, EC 1.1.1.-
   H(+) + NADH(2-) + (S)-acetoin <-> NAD(+) + (R,S)-2,3-butanediol  (intracellular)

141. MNXR21184_i, EC 1.1.1.-
   H(+) + NADH(2-) + (R)-acetoin <-> NAD(+) + (R,S)-2,3-butanediol  (intracellular)

142. MNXR63220_i, EC 1.2.1.3
   H2O + fatty aldehyde + NAD(+) <-> H(+) + NADH(2-) + fatty acid anion  (intracellular)

143. Acyl phosphate phosphohydrolase (MNXR6741_i), EC 3.6.1.7
   H(+) + fatty acid anion + phosphate <-> acyl monophosphate + H2O  (intracellular)
   Genes: MetaCyc_GCIK_3293_MONOMER
   KEGG R00539

144. MNXR37894_i, EC 2.3.1.-
   1-acyl-sn-glycerol 3-phosphate + phosphate <-> acyl monophosphate + sn-glycerol 3-phosphate(2-)  (intracellular)

145. Glycerophosphodiester glycerophosphohydrolase (MNXR59196_i), EC 3.1.4.46
   H2O + glycerol 1-phosphodiester <-> H(+) + sn-glycerol 3-phosphate(2-) + a primary alcohol  (intracellular)
   Genes: MetaCyc_GCIK_2451_MONOMER or MetaCyc_GCIK_2452_MONOMER
   KEGG R00857

146. MNXR61450_i, EC 1.11.1.15
   [protein]-disulfide + H2O + a primary alcohol <-> alkyl hydroperoxide + 2 peptidyl-cysteine  (intracellular)
   Genes: MetaCyc_GCIK_2126_MONOMER or MetaCyc_GCIK_3210_MONOMER or MetaCyc_GCIK_2790_MONOMER

147. MNXR63926_i, EC 1.11.1.15
   thioredoxin + alkyl hydroperoxide <-> thioredoxin disulfide + H2O + a primary alcohol  (intracellular)
   Genes: MetaCyc_GCIK_2790_MONOMER

148. phosphate-monoester phosphohydrolase (MNXR56440_i), EC 3.1.3.1, 3.1.3.2
   a primary alcohol + phosphate <-> phosphate monoester (0) + H2O  (intracellular)
   Genes: MetaCyc_GCIK_2072_MONOMER or MetaCyc_GCIK_3148_MONOMER or MetaCyc_GCIK_2836_MONOMER or MetaCyc_GCIK_2837_MONOMER or MetaCyc_GCIK_2839_MONOMER
   KEGG R00626

149. MNXR64198_i
   thioredoxin <-> thioredoxin disulfide + 2 e(-)  (intracellular)

150. MNXR63944_i, EC 2.8.1.-
   H(+) + thioredoxin disulfide + HSO(3)(-) + hydrogen sulfide <-> thioredoxin + trioxidosulfanidosulfate(1-)  (intracellular)
   Genes: MetaCyc_GCIK_2230_MONOMER or MetaCyc_GCIK_3215_MONOMER

151. MNXR61474_i, EC 1.8.4.12
   thioredoxin + a protein-L-methionine-(R)-S-oxide <-> thioredoxin disulfide + H2O + L-methionine zwitterion  (intracellular)
   Genes: MetaCyc_GCIK_2706_MONOMER

152. MNXR57577_i, EC 4.1.99.17
   3 H(+) + 5'-deoxyadenosine + formate + L-methionine zwitterion + 4-amino-2-methyl-5-phosphonatomethylpyrimidine(2-) + carbon monoxide <-> S-adenosyl-L-methionine + 5-amino-1-(5-phosphonato-D-ribosyl)imidazol-3-ium  (intracellular)